# Arginine biosynthesis - Campylobacter lari subsp. concheus LMG 11760
KEGG pathway cll00220
Organism: Campylobacter lari subsp. concheus LMG 11760 (Prokaryotes > Bacteria > Campylobacterota > Campylobacter)
Derived from the reference map by orthology, which does not show that the pathway is active here.
Only part of this genome's gene assignments is listed here.
Class: Metabolism > Amino acid metabolism

## Arginine biosynthesis, ornithine => arginine (module M00844, complete in this genome)
(1) Carbamoyl phosphate + L-Ornithine => L-Citrulline. Carbamoyl phosphate + L-Ornithine <=> Orthophosphate + L-Citrulline (R01398, EC 2.1.3.3). Catalysed by ornithine carbamoyltransferase: argF (CONCH_0599).
(2) L-Citrulline + L-Aspartate => N-(L-Arginino)succinate. ATP + L-Citrulline + L-Aspartate <=> AMP + Diphosphate + N-(L-Arginino)succinate (R01954, EC 6.3.4.5). Catalysed by argininosuccinate synthase: argG (CONCH_0768).
(3) N-(L-Arginino)succinate => L-Arginine + Fumarate. N-(L-Arginino)succinate <=> Fumarate + L-Arginine (R01086, EC 4.3.2.1). Catalysed by argininosuccinate lyase: argH (CONCH_0277).

## Ornithine-ammonia cycle (module M00978, partly present)
(1) Ammonia => L-Glutamine. ATP + L-Glutamate + Ammonia <=> ADP + Orthophosphate + L-Glutamine (R00253, EC 6.3.1.2). Catalysed by glutamine synthetase: glnA (CONCH_0960).
(2) L-Glutamine => Carbamoyl phosphate. 2 ATP + L-Glutamine + HCO3- + H2O <=> 2 ADP + Orthophosphate + L-Glutamate + Carbamoyl phosphate (R00575, EC 6.3.5.5). Catalysed by carbamoyl-phosphate synthase large subunit: CONCH_0305, carB (CONCH_1340); carbamoyl-phosphate synthase small subunit: carA (CONCH_0372).
(3) Carbamoyl phosphate => L-Citrulline. Reaction R01398 (argF), as in step 1 of module M00844.
(4) L-Citrulline => N-(L-Arginino)succinate. Reaction R01954 (argG), as in step 2 of module M00844.
(5) N-(L-Arginino)succinate => L-Arginine. Reaction R01086 (argH), as in step 3 of module M00844.
(6) L-Arginine => CO2 + Ammonia. Reaction R13308.

## Further reactions
* L-Glutamate <=> Ammonia. L-Glutamate + NADP+ + H2O <=> 2-Oxoglutarate + Ammonia + NADPH + H+ (R00248, EC 1.4.1.4). Catalysed by glutamate dehydrogenase (NADP+): gdhA (CONCH_1243).
* L-Glutamine => Ammonia. L-Glutamine + H2O <=> L-Glutamate + Ammonia (R00256, EC 3.5.1.2, 6.3.5.5). Catalysed by carbamoyl-phosphate synthase large subunit: CONCH_0305, carB; carbamoyl-phosphate synthase small subunit: carA; phosphoribosylformylglycinamidine synthase subunit PurQ / glutaminase: purQ (CONCH_0719).
* 2-Oxoglutarate => L-Glutamate. L-Aspartate + 2-Oxoglutarate <=> Oxaloacetate + L-Glutamate (R00355, EC 2.6.1.1). Catalysed by aspartate aminotransferase: aspB (CONCH_0590).

## Modules complete in this genome
* Arginine biosynthesis, ornithine => arginine (M00844)
